Cyanoamino acid metabolism in Streptococcus thermophilus (strain ND03)
Subsystem of Path2Models BMID000000142282, a genome-scale metabolic model of Streptococcus thermophilus (strain ND03). It holds 3 reactions and 3 genes.
The model assigns no subsystems; reactions are grouped by the KEGG pathway of their KEGG reaction, so a group may be only a fragment of its pathway. Arrows are two-way because the pipeline did not curate directions.

reaction | equation | compartment | EC | gene rule | PMID
5,10-Methylenetetrahydrofolate:glycine hydroxymethyltransferase | (6R)-5,10-methylenetetrahydrofolate + H2O + glycine <-> L-serine + (6S)-5,6,7,8-tetrahydrofolate | intracellular | 2.1.2.1 | STND_0743 | -
L-aspartate:ammonia ligase (AMP-forming) | H(+) + diphosphate(3-) + AMP + L-asparagine zwitterion <-> NH4(+) + ATP + L-aspartate(1-) | intracellular | 6.3.1.1, 6.3.5.4 | STND_0369 or STND_1659 | -
L-Asparagine amidohydrolase | NH4(+) + L-aspartate(1-) <-> L-asparagine zwitterion + H2O | intracellular | 3.5.1.1, 3.5.1.38, 3.5.5.4 | STND_1659 or STND_0369 | -